Purine catabolism in Paenibacillus sp ICGEB2008
Subsystem of AGORA2 Paenibacillus sp ICGEB2008, a genome-scale metabolic model of Paenibacillus sp ICGEB2008, version 2.01. It holds 9 reactions and 13 genes.
Reactions are grouped by the subsystem they have in other AGORA2 strains.

reaction | equation | compartment | EC | gene rule | PMID
5AIZCDC: 5aizc decarboxylase | 5-amino-1-(5-phospho-D-ribosyl)imidazole-4-carboxylate + H+ -> 5-amino-1-(5-phospho-D-ribosyl)imidazole + CO2 | cytoplasm | 4.1.1.21 | (Paenibacillus_sp_ICGEB2008__.RAST.CDS.1058 and Paenibacillus_sp_ICGEB2008__.RAST.CDS.1057) or Paenibacillus_sp_ICGEB2008__.RAST.CDS.1058 or Paenibacillus_sp_ICGEB2008__.RAST.CDS.1057 | -
ADNUC: adenosine hydrolase | Adenosine + H2O -> Adenine + D-ribose | cytoplasm | 3.2.2.8 | Paenibacillus_sp_ICGEB2008__.RAST.CDS.5243 or Paenibacillus_sp_ICGEB2008__.RAST.CDS.5224 | -
PUNP2: Purine-Nucleoside Phosphorylase (Deoxyadenosine) | 2-deoxyadenosine + phosphate <-> 2-Deoxy-D-ribose 1-phosphate + Adenine | cytoplasm | 2.4.2.1 | Paenibacillus_sp_ICGEB2008__.RAST.CDS.62 or Paenibacillus_sp_ICGEB2008__.RAST.CDS.4204 or Paenibacillus_sp_ICGEB2008__.RAST.CDS.3274 or Paenibacillus_sp_ICGEB2008__.RAST.CDS.4585 | -
PUNP4: Purine-Nucleoside Phosphorylase (Deoxyguanosine) | Deoxyguanosine + phosphate <-> 2-Deoxy-D-ribose 1-phosphate + Guanine | cytoplasm | 2.4.2.1, 2.4.2.4 | Paenibacillus_sp_ICGEB2008__.RAST.CDS.3274 or Paenibacillus_sp_ICGEB2008__.RAST.CDS.4585 or Paenibacillus_sp_ICGEB2008__.RAST.CDS.4204 or Paenibacillus_sp_ICGEB2008__.RAST.CDS.62 | -
PUNP6: Purine-Nucleoside Phosphorylase (Deoxyinosine) | Deoxyinosine + phosphate <-> 2-Deoxy-D-ribose 1-phosphate + Hypoxanthine | cytoplasm | 2.4.2.1, 2.4.2.4 | Paenibacillus_sp_ICGEB2008__.RAST.CDS.62 or Paenibacillus_sp_ICGEB2008__.RAST.CDS.4204 or Paenibacillus_sp_ICGEB2008__.RAST.CDS.4585 or Paenibacillus_sp_ICGEB2008__.RAST.CDS.3274 | -
PUNP5: Purine-Nucleoside Phosphorylase (Inosine) | Inosine + phosphate <-> Hypoxanthine + alpha-D-Ribose 1-phosphate | cytoplasm | 2.4.2.1, 2.4.2.15 | Paenibacillus_sp_ICGEB2008__.RAST.CDS.3274 or Paenibacillus_sp_ICGEB2008__.RAST.CDS.4585 or Paenibacillus_sp_ICGEB2008__.RAST.CDS.4204 or Paenibacillus_sp_ICGEB2008__.RAST.CDS.62 | -
PUNP3: Purine-Nucleoside Phosphorylase (Guanosine) | Guanosine + phosphate <-> Guanine + alpha-D-Ribose 1-phosphate | cytoplasm | 2.4.2.1, 2.4.2.15 | Paenibacillus_sp_ICGEB2008__.RAST.CDS.4204 or Paenibacillus_sp_ICGEB2008__.RAST.CDS.62 or Paenibacillus_sp_ICGEB2008__.RAST.CDS.3274 or Paenibacillus_sp_ICGEB2008__.RAST.CDS.4585 | -
NTD11: 5-Nucleotidase (IMP) | H2O + IMP -> Inosine + phosphate | cytoplasm | 3.1.3.5, 3.1.3.99 | Paenibacillus_sp_ICGEB2008__.RAST.CDS.1401 | -
XPPT: xanthine phosphoribosyltransferase | 5-Phospho-alpha-D-ribose 1-diphosphate + Xanthine -> Diphosphate + Xanthosine 5-phosphate | cytoplasm | 2.4.2.22, 2.4.2.8 | Paenibacillus_sp_ICGEB2008__.RAST.CDS.2410 or Paenibacillus_sp_ICGEB2008__.RAST.CDS.914 or Paenibacillus_sp_ICGEB2008__.RAST.CDS.432 or Paenibacillus_sp_ICGEB2008__.RAST.CDS.915 | -